# Cardiolipin Biosynthesis CL(16:0/i-19:0/21:0/a-21:0) (PW210756)

Organism: Homo sapiens
Category: Metabolic

## Description
Cardiolipin (CL) is an important component of the inner mitochondrial membrane where it constitutes about 20% of the total lipid composition. It is essential for the optimal function of numerous enzymes that are involved in mitochondrial energy metabolism (Wikipedia). Cardiolipin biosynthesis occurs mainly in the mitochondria, but there also exists an alternative synthesis route for CDP-diacylglycerol that takes place in the endoplasmic reticulum. This second route may supplement this pathway. All membrane-localized enzymes are coloured dark green in the image. First, dihydroxyacetone phosphate (or glycerone phosphate) from glycolysis is used by the cytosolic enzyme glycerol-3-phosphate dehydrogenase [NAD(+)] to synthesize sn-glycerol 3-phosphate. Second, the mitochondrial outer membrane enzyme glycerol-3-phosphate acyltransferase esterifies an acyl-group to the sn-1 position of sn-glycerol 3-phosphate to form 1-acyl-sn-glycerol 3-phosphate (lysophosphatidic acid or LPA). Third, the enzyme 1-acyl-sn-glycerol-3-phosphate acyltransferase converts LPA into phosphatidic acid (PA or 1,2-diacyl-sn-glycerol 3-phosphate) by esterifying an acyl-group to the sn-2 position of the glycerol backbone. PA is then transferred to the inner mitochondrial membrane to continue cardiolipin synthesis. Fourth, magnesium-dependent phosphatidate cytidylyltransferase catalyzes the conversion of PA into CDP-diacylglycerol. Fifth, CDP-diacylglycerol--glycerol-3-phosphate 3-phosphatidyltransferase synthesizes phosphatidylglycerophosphate (PGP). Sixth, phosphatidylglycerophosphatase and protein-tyrosine phosphatase dephosphorylates PGP to form phosphatidylglycerol (PG). Last, cardiolipin synthase catalyzes the synthesis of cardiolipin by transferring a phosphatidyl group from a second CDP-diacylglycerol to PG. It requires a divalent metal cation cofactor.

## References
PMID 16678169, PMID 21173190, PMID 22409430, PMID 16460752